Biotin metabolism in Corynebacterium striatum
Subsystem of 43770.575 (emmamglass/Bacterial_Pathogens_GENRE_Database), a genome-scale metabolic model of Corynebacterium striatum. It holds 7 reactions and 7 genes.
The model file names no subsystems; reactions are grouped by the subsystem or pathway that their identifiers have in BiGG, VMH, KEGG or MetaCyc, so a group may be only a fragment of its pathway.
Identifiers like csp:WM42_2495 are KEGG genes, often of other species, which seem to stand in for this genome's matching genes.

1. 6-Carboxyhyxanoate:CoA ligase (AMP-forming), EC 6.2.1.14
   Pimelate + ATP + CoA → Pimeloyl-CoA + PPi + AMP + H+  (cytosol)
   Genes: csp:WM42_2495

2. 6-Carboxyhexanoyl-Coa:L-Alanine C-Carboxyhexanoyltransferase (Decarboxylating), EC 2.3.1.47
   L-Alanine + H+ + Pimeloyl-CoA ⇌ 8-Amino-7-oxononanoate + CoA + CO2  (cytosol)
   Genes: cstr:CBE89_06155

3. 7,8-diaminonanoate transaminase, EC 2.6.1.62
   8-Amino-7-oxononanoate + S-Adenosyl-L-methionine ⇌ 7-8-Diaminononanoate + S-Adenosyl-4-methylthio-2-oxobutanoate  (cytosol)
   Genes: csp:WM42_1324

4. 7,8-Diaminononanoate:carbon-dioxide cyclo-ligase, EC 6.3.3.3
   ATP + CO2 + 7-8-Diaminononanoate → Dethiobiotin + ADP + Phosphate + 3 H+  (cytosol)
   Genes: cstr:CBE89_00690 or sgl:SG1466

5. Biotin:CoA ligase (AMP-forming), EC 6.2.1.11, 6.3.4.10, 6.3.4.11
   BIOT + ATP → Biotinyl-5-AMP + PPi  (cytosol)
   Genes: cstr:CBE89_10700

6. Biotinyl-5'-AMP:apo-[carboxylase] ligase (AMP-forming), EC 6.3.4.10, 6.3.4.11, 6.3.4.15
   Apo-[carboxylase] + Biotinyl-5-AMP ⇌ AMP + 2 H+ + Holo-[carboxylase]  (cytosol)
   Genes: cstr:CBE89_10700

7. S-Adenosyl-L-Methionine:Malonyl-Coa O-Methyltransferase, EC 2.1.1.197
   S-Adenosyl-L-methionine + Malonyl-CoA ⇌ Malonyl-CoA methyl ester + S-Adenosyl-homocysteine  (cytosol)
   Genes: ahi:VU14_15105

Genes: csp:WM42_1324, cstr:CBE89_00690, sgl:SG1466, csp:WM42_2495, cstr:CBE89_06155, cstr:CBE89_10700, ahi:VU14_15105